AGORA2 Escherichia coli KTE66: Flavonoid, isoflavonoid, and polyphenol metabolism
Organism: Escherichia coli KTE66
24 reactions and 21 genes.

reaction | equation | compartment | EC | gene rule | PMID
S-Adenosyl-L-methionine:zymosterol C-methyltransferase | S-Adenosyl-L-methionine + zymosterol <-> S-Adenosyl-L-homocysteine + Fecosterol + H+ | cytosol | - | A1U5_RS07410 or WP_000816232.1 | -
S-Adenosyl-L-methionine: Cycloartenol Methyltransferase | S-Adenosyl-L-methionine + Cycloartenol <-> 24-Methylenecycloartanol + S-Adenosyl-L-homocysteine + H+ | cytosol | - | A1U5_RS07410 or WP_000816232.1 | -
S-Adenosyl-L-methionine:cytochrome-c-L-lysine N6-methyltransferase | Protein N6,N6-dimethyl-L-lysine + S-Adenosyl-L-methionine <-> Protein N6,N6,N6-trimethyl-L-lysine + S-Adenosyl-L-homocysteine | cytosol | - | A1U5_RS10815 | -
S-Adenosyl-L-methionine:calmodulin-L-lysine N6-methyltransferase | S-Adenosyl-L-methionine + Calmodulin L-lysine <-> S-Adenosyl-L-homocysteine + Calmodulin N6-methyl-L-lysine + H+ | cytosol | - | A1U5_RS10815 | -
S-adenosyl-L-methionine:16-methoxy-2,3-dihydro-3-hydroxytabersonine N-methyltransferase | 16-Methoxy-2,3-dihydro-3-hydroxytabersonine + S-Adenosyl-L-methionine <-> S-Adenosyl-L-homocysteine + Deacetoxyvindoline + H+ | cytosol | - | A1U5_RS21230 or WP_001558561.1 | -
S-Adenosyl-L-methionine:5,7,4-trihydroxyflavone 4-O-methyltransferase | S-Adenosyl-L-methionine + Apigenin <-> Acacetin + S-Adenosyl-L-homocysteine + H+ | cytosol | - | WP_000098896.1 or A1U5_RS13790 | -
hydroxycinnamoyl-CoA:anthocyanidin 3,5-diglucoside 5-O-glucoside-6-O-hydroxycinnamoyltransferase | Caffeoyl-CoA + Pelargonidin 3,5-di-beta-D-glucoside <-> CoA + H+ + Pelargonidin 3-glucoside 5-caffeoylglucoside | cytosol | - | A1U5_RS02090 | -
hydroxycinnamoyl-CoA:anthocyanidin 3,5-diglucoside 5-O-glucoside-6-O-hydroxycinnamoyltransferase | Caffeoyl-CoA + Delphinidin 3,5-diglucoside <-> CoA + Delphinidin 3-glucoside 5-caffoyl-glucoside + H+ | cytosol | - | A1U5_RS02090 | -
hydroxycinnamoyl-CoA:anthocyanidin 3,5-diglucoside 5-O-glucoside-6-O-hydroxycinnamoyltransferase | 4-coumaroyl-CoA(4-) + Pelargonidin 3,5-di-beta-D-glucoside <-> Pelargonidin 3-O-beta-D-glucoside 5-O-(6-coumaroyl-beta-D-glucoside) + CoA | cytosol | - | A1U5_RS02090 | -
hydroxycinnamoyl-CoA:anthocyanidin 3,5-diglucoside 5-O-glucoside-6-O-hydroxycinnamoyltransferase | 4-coumaroyl-CoA(4-) + Delphinidin 3,5-diglucoside <-> Delphinidin 3-O-beta-D-glucoside 5-O-(6-coumaroyl-beta-D-glucoside) + CoA | cytosol | - | A1U5_RS02090 | -
hydroxycinnamoyl-CoA:anthocyanidin 3,5-diglucoside 5-O-glucoside-6-O-hydroxycinnamoyltransferase | Caffeoyl-CoA + Cyanin <-> Cyanidin 3-glucoside 5-caffeoylglucoside + CoA + H+ | cytosol | - | A1U5_RS02090 | -
hydroxycinnamoyl-CoA:anthocyanidin 3,5-diglucoside 5-O-glucoside-6-O-hydroxycinnamoyltransferase | 4-coumaroyl-CoA(4-) + Cyanin <-> Cyanidin 3-O-beta-D-glucoside 5-O-(6-coumaroyl-beta-D-glucoside) + CoA | cytosol | - | A1U5_RS02090 | -
Kievitone-hydrate hydro-lyase | Kievitone hydrate <-> H2O + Kievitone | cytosol | - | A1U5_RS15670 | -
4-Methylumbelliferyl-acetate acylhydrolase | 4-Methylumbelliferyl acetate + H2O <-> Acetate + H+ + Hymecromone | cytosol | - | WP_001558725.1 or A1U5_RS19530 | -
Malonyl-CoA:anthranilate N-malonyltransferase | anthranilate + Malonyl-CoA <-> CoA + N-Malonylanthranilate | cytosol | - | WP_001558577.1 or A1U5_RS21085 | -
(R)-mandelate:NAD+ 2-oxidoreductase | NAD+ + (R)-Mandelate <-> Benzoylformate + H+ + NADH | cytosol | - | A1U5_RS03635 or WP_000799956.1 or WP_001289169.1 | -
quercetin:oxygen 2,3-oxidoreductase (decyclizing) | O2 + Quercetin <-> 2-Protocatechoylphloroglucinolcarboxylate + carbon monoxide | cytosol | - | WP_000639811.1 | -
(R)-(+)-Citronellal:NAD+ Oxidoreductase | H2O + NAD+ + (R)-(+)-Citronellal <-> Citronellate + 2 H+ + NADH | cytosol | - | WP_001289169.1 or A1U5_RS03635 or WP_000799956.1 | -
(S)-(-)-Citronellal:NAD+ Oxidoreductase | H2O + NAD+ + (S)-3,7-Dimethyloct-6-enal <-> Citronellate + 2 H+ + NADH | cytosol | - | WP_001289169.1 or A1U5_RS03635 or WP_000799956.1 | -
UDPglucose:trans-cinnamate beta-D-glucosyltransferase | trans-Cinnamate + UDPglucose <-> trans-Cinnamoyl beta-D-glucoside + UDP | cytosol | - | WP_001064026.1 | -
thiomorpholine-3-carboxylate:NADP+ 5,6-oxidoreductase | NADP+ + Thiomorpholine 3-carboxylate <-> 3,4-Dehydrothiomorpholine-3-carboxylate + H+ + NADPH | cytosol | - | A1U5_RS17205 | -
thiomorpholine-3-carboxylate:NAD+ 5,6-oxidoreductase | NAD+ + Thiomorpholine 3-carboxylate <-> 3,4-Dehydrothiomorpholine-3-carboxylate + H+ + NADH | cytosol | - | A1U5_RS17205 | -
violaxanthin-neoxanthin isomerase (epoxide-opening) | Violaxanthin <-> Neoxanthin | cytosol | - | A1U5_RS18110 or A1U5_RS21925 | -
violaxanthin-neoxanthin isomerase (epoxide-opening) | 9-cis-Neoxanthin <-> 9-cis-Violaxanthin | cytosol | - | A1U5_RS18110 or A1U5_RS21925 | -